Cardiolipin Biosynthesis CL(18:1(9Z)/22:5(7Z,10Z,13Z,16Z,19Z)/16:0/18:2(9Z,12Z)) (SMP0293547)

Organism: Mus musculus
Category: Metabolite Pathway / Metabolic

Description
Cardiolipin (CL) is an important component of the inner mitochondrial membrane where it constitutes about 20% of the total lipid composition. It is essential for the optimal function of numerous enzymes that are involved in mitochondrial energy metabolism (Wikipedia). Cardiolipin biosynthesis occurs mainly in the mitochondria, but there also exists an alternative synthesis route for CDP-diacylglycerol that takes place in the endoplasmic reticulum. This second route may supplement this pathway. All membrane-localized enzymes are coloured dark green in the image. First, dihydroxyacetone phosphate (or glycerone phosphate) from glycolysis is used by the cytosolic enzyme glycerol-3-phosphate dehydrogenase [NAD(+)] to synthesize sn-glycerol 3-phosphate. Second, the mitochondrial outer membrane enzyme glycerol-3-phosphate acyltransferase esterifies an acyl-group to the sn-1 position of sn-glycerol 3-phosphate to form 1-acyl-sn-glycerol 3-phosphate (lysophosphatidic acid or LPA). Third, the enzyme 1-acyl-sn-glycerol-3-phosphate acyltransferase converts LPA into phosphatidic acid (PA or 1,2-diacyl-sn-glycerol 3-phosphate) by esterifying an acyl-group to the sn-2 position of the glycerol backbone. PA is then transferred to the inner mitochondrial membrane to continue cardiolipin synthesis. Fourth, magnesium-dependent phosphatidate cytidylyltransferase catalyzes the conversion of PA into CDP-diacylglycerol. Fifth, CDP-diacylglycerol--glycerol-3-phosphate 3-phosphatidyltransferase synthesizes phosphatidylglycerophosphate (PGP). Sixth, phosphatidylglycerophosphatase and protein-tyrosine phosphatase dephosphorylates PGP to form phosphatidylglycerol (PG). Last, cardiolipin synthase catalyzes the synthesis of cardiolipin by transferring a phosphatidyl group from a second CDP-diacylglycerol to PG. It requires a divalent metal cation cofactor.

Reactions among these elements
1. Dihydroxyacetone phosphate + NADH => Glycerol 3-phosphate + NAD; catalysed by Glycerol-3-phosphate dehydrogenase [NAD(+)], cytoplasmic (Gpd1)
2. Oleoyl-CoA + Glycerol 3-phosphate => Coenzyme A + LysoPA(18:1(9Z)/0:0); catalysed by Glycerol-3-phosphate acyltransferase (Gpam), glycerol-3-phosphate acyltransferase
3. LysoPA(18:1(9Z)/0:0) + Clupanodonoyl-CoA => PA(18:1(9Z)/22:5(7Z,10Z,13Z,16Z,19Z)) + Coenzyme A; catalysed by 1-Acyl-sn-glycerol-3-phosphate acyltransferase epsilon (Agpat5)
4. Cytidine triphosphate + PA(18:1(9Z)/22:5(7Z,10Z,13Z,16Z,19Z)) => Pyrophosphate + CDP-DG(18:1(9Z)/22:5(7Z,10Z,13Z,16Z,19Z)); catalysed by Phosphatidate cytidylyltransferase 2 (Cds2)
5. CDP-DG(18:1(9Z)/22:5(7Z,10Z,13Z,16Z,19Z)) + Glycerol 3-phosphate => PGP(18:1(9Z)/22:5(7Z,10Z,13Z,16Z,19Z)) + Cytidine monophosphate; catalysed by CDP-diacylglycerol--glycerol-3-phosphate 3-phosphatidyltransferase, mitochondrial (Pgs1)

Proteins
Glycerol-3-phosphate dehydrogenase [NAD(+)], cytoplasmic (Gpd1, P13707); Glycerol-3-phosphate dehydrogenase [NAD(+)], cytoplasmic (Gpd1, Q5DTS5); 1-Acyl-sn-glycerol-3-phosphate acyltransferase epsilon (Agpat5, Q9D1E8); 1-acyl-sn-glycerol-3-phosphate acyltransferase epsilon (Agpat5, Q8CGN6); Phosphatidate cytidylyltransferase 2 (Cds2, Q99L43); Phosphatidate cytidylyltransferase 2 (Cds2, Q6NSU1); CDP-diacylglycerol--glycerol-3-phosphate 3-phosphatidyltransferase, mitochondrial (Pgs1, Q8BHF7); CDP-diacylglycerol--glycerol-3-phosphate 3-phosphatidyltransferase, mitochondrial (Pgs1, Q8R4R7); Phosphatidylglycerophosphatase and protein-tyrosine phosphatase 1 (Ptpmt1, Q66GT5); Phosphatidylglycerophosphatase and protein-tyrosine phosphatase 1 (Ptpmt1, Q9D622); Glycerol-3-phosphate acyltransferase; Cardiolipin synthase

Genes in the diagram
Gpam, Crls1

Metabolites
CDP-DG(16:0/18:2(9Z,12Z)); CDP-DG(18:1(9Z)/22:5(7Z,10Z,13Z,16Z,19Z)); Clupanodonoyl-CoA; Coenzyme A; Cytidine monophosphate; Cytidine triphosphate; Dihydroxyacetone phosphate; Glycerol 3-phosphate; Hydrogen Ion; LysoPA(18:1(9Z)/0:0); NAD; NADH; Oleoyl-CoA; PA(18:1(9Z)/22:5(7Z,10Z,13Z,16Z,19Z)); PG(16:0/16:0); PGP(18:1(9Z)/22:5(7Z,10Z,13Z,16Z,19Z)); Phosphate; Pyrophosphate; Water

References
PMID 3027100, PMID 3755721, PMID 3015943, PMID 1721057, PMID 16682971, PMID 16141072